Cardiolipin Biosynthesis CL(16:0/22:5(4Z,7Z,10Z,13Z,16Z)/18:1(11Z)/16:0) (SMP0077554, PW078570)

Organism: Bos taurus
Category: Metabolite Pathway / Metabolic
Propagated by homology from SMP0027357

Summary
Cardiolipin (CL) is an important component of the inner mitochondrial membrane where it constitutes about 20% of the total lipid composition. It is essential for the optimal function of numerous enzymes that are involved in mitochondrial energy metabolism. (Wikipedia) Cardiolipin biosynthesis occurs mainly in the mitochondria, but there also exists an alternative synthesis route for CDP-diacylglycerol that takes place in the endoplasmic reticulum. This second route may supplement this pathway. All membrane-localized enzymes are coloured dark green in the image. First, dihydroxyacetone phosphate (or glycerone phosphate) from glycolysis is used by the cytosolic enzyme glycerol-3-phosphate dehydrogenase [NAD(+)] to synthesize sn-glycerol 3-phosphate. Second, the mitochondrial outer membrane enzyme glycerol-3-phosphate acyltransferase esterifies an acyl-group to the sn-1 position of sn-glycerol 3-phosphate to form 1-acyl-sn-glycerol 3-phosphate (lysophosphatidic acid or LPA). Third, the enzyme 1-acyl-sn-glycerol-3-phosphate acyltransferase converts LPA into phosphatidic acid (PA or 1,2-diacyl-sn-glycerol 3-phosphate) by esterifying an acyl-group to the sn-2 position of the glycerol backbone. PA is then transferred to the inner mitochondrial membrane to continue cardiolipin synthesis. Fourth, magnesium-dependent phosphatidate cytidylyltransferase catalyzes the conversion of PA into CDP-diacylglycerol. Fifth, CDP-diacylglycerol--glycerol-3-phosphate 3-phosphatidyltransferase synthesizes phosphatidylglycerophosphate (PGP). Sixth, phosphatidylglycerophosphatase and protein-tyrosine phosphatase dephosphorylates PGP to form phosphatidylglycerol (PG). Last, cardiolipin synthase catalyzes the synthesis of cardiolipin by transferring a phosphatidyl group from a second CDP-diacylglycerol to PG. It requires a divalent metal cation cofactor.

Proteins
Glycerol-3-phosphate dehydrogenase [NAD(+)], cytoplasmic (GPD1, Q5EA88); Phosphatidate cytidylyltransferase 2 (CDS2, A0JNC1); Dihydroxyacetone phosphate acyltransferase (GNPAT, A4IF87); CDP-diacylglycerol--glycerol-3-phosphate 3-phosphatidyltransferase, mitochondrial (PGS1, Q2KJ28); CRLS1 protein (CRLS1, A5PJS7); Protein tyrosine phosphatase, mitochondrial 1 (PTPMT1, Q2NKZ7); 1-acyl-sn-glycerol-3-phosphate acyltransferase delta (AGPAT4, Q5E9R2)

Metabolites
CDP-DG(16:0/22:5(4Z,7Z,10Z,13Z,16Z)); CDP-DG(18:1(11Z)/16:0); CL(16:0/22:5(4Z,7Z,10Z,13Z,16Z)/18:1(11Z)/16:0); Coenzyme A; Cytidine monophosphate; Cytidine triphosphate; Dihydroxyacetone phosphate; Glycerol 3-phosphate; Hydrogen Ion; LPA(16:0/0:0); NAD; NADH; Osbondoyl-CoA; PA(16:0/22:5(4Z,7Z,10Z,13Z,16Z)); PG(16:0/22:5(4Z,7Z,10Z,13Z,16Z)); PGP(16:0/22:5(4Z,7Z,10Z,13Z,16Z)); Palmityl-CoA; Phosphate; Pyrophosphate; Water

Steps
1. NADH + Dihydroxyacetone phosphate + Hydrogen Ion => NAD + Glycerol 3-phosphate; enzyme: Glycerol-3-phosphate dehydrogenase [NAD(+)], cytoplasmic (GPD1)
2. Palmityl-CoA + Glycerol 3-phosphate => Coenzyme A + LPA(16:0/0:0); enzyme: Dihydroxyacetone phosphate acyltransferase (GNPAT)
3. Osbondoyl-CoA + LPA(16:0/0:0) => Coenzyme A + PA(16:0/22:5(4Z,7Z,10Z,13Z,16Z)); enzyme: 1-acyl-sn-glycerol-3-phosphate acyltransferase delta (AGPAT4)
4. Transport: PA(16:0/22:5(4Z,7Z,10Z,13Z,16Z)) [Mitochondrial Outer Membrane] => PA(16:0/22:5(4Z,7Z,10Z,13Z,16Z)) [Mitochondrial Inner Membrane]
5. PA(16:0/22:5(4Z,7Z,10Z,13Z,16Z)) + Cytidine triphosphate => CDP-DG(16:0/22:5(4Z,7Z,10Z,13Z,16Z)) + Pyrophosphate; enzyme: Phosphatidate cytidylyltransferase 2 (CDS2); EC 2.7.7.41
6. CDP-DG(16:0/22:5(4Z,7Z,10Z,13Z,16Z)) + Glycerol 3-phosphate => Cytidine monophosphate + PGP(16:0/22:5(4Z,7Z,10Z,13Z,16Z)); enzyme: CDP-diacylglycerol--glycerol-3-phosphate 3-phosphatidyltransferase, mitochondrial (PGS1); EC 2.7.8.5
7. Water + PGP(16:0/22:5(4Z,7Z,10Z,13Z,16Z)) => PG(16:0/22:5(4Z,7Z,10Z,13Z,16Z)) + Phosphate; enzyme: Protein tyrosine phosphatase, mitochondrial 1 (PTPMT1)
8. CDP-DG(18:1(11Z)/16:0) + PG(16:0/22:5(4Z,7Z,10Z,13Z,16Z)) => Cytidine monophosphate + CL(16:0/22:5(4Z,7Z,10Z,13Z,16Z)/18:1(11Z)/16:0); enzyme: CRLS1 protein (CRLS1)

Linked pathways
Glycolysis via Dihydroxyacetone phosphate

References
PMID 22409430, PMID 16305752, PMID 19393038